iRJ1321_auto (svooss/iSO1949_N_oceanica-GEM): Carbohydrate Metabolism: Glycolysis / Gluconeogenesis
Organism: an organism or community that the file does not name
3 reactions and 17 genes.

1. Pyruvate dehydrogenase complex, EC 1.2.4.1, 2.3.1.12, 1.8.1.4
   NAD+ + Pyruvate + CoA → Reduced nicotinamide adenine dinucleotide + CO2 + Acetyl coenzyme A  (cytoplasm)
   Genes: (Naga_100064g27 or Naga_101735g1 or Naga_101326g1 or Naga_100130g6 or Naga_100136g4 or Naga_101324g2) and (Naga_100039g1 or Naga_100001g181 or Naga_100050g7) and (Naga_100257g2 or Naga_100065g5 or Naga_100594g3 or Naga_100165g9 or Naga_100605g1 or Naga_100008g2 or Naga_100006g108 or Naga_100258g1)

2. Pyruvate dehydrogenase complex, EC 1.2.4.1, 2.3.1.12, 1.8.1.4
   NAD+ + Pyruvate + CoA → Reduced nicotinamide adenine dinucleotide + CO2 + Acetyl coenzyme A  (chloroplast)
   Genes: (Naga_100064g27 or Naga_101735g1 or Naga_101326g1 or Naga_100130g6 or Naga_100136g4 or Naga_101324g2) and (Naga_100039g1 or Naga_100001g181 or Naga_100050g7) and (Naga_100257g2 or Naga_100065g5 or Naga_100594g3 or Naga_100165g9 or Naga_100605g1 or Naga_100008g2 or Naga_100006g108 or Naga_100258g1)

3. Pyruvate dehydrogenase complex, EC 1.2.4.1, 2.3.1.12, 1.8.1.4
   Pyruvate + NAD+ + CoA → CO2 + Reduced nicotinamide adenine dinucleotide + Acetyl coenzyme A  (mitochondrion)
   Genes: (Naga_100064g27 or Naga_101735g1 or Naga_101326g1 or Naga_100130g6 or Naga_100136g4 or Naga_101324g2) and (Naga_100039g1 or Naga_100001g181 or Naga_100050g7) and (Naga_100257g2 or Naga_100065g5 or Naga_100594g3 or Naga_100165g9 or Naga_100605g1 or Naga_100008g2 or Naga_100006g108 or Naga_100258g1)

Genes: Naga_100064g27, Naga_101735g1, Naga_101326g1, Naga_100130g6, Naga_100136g4, Naga_101324g2, Naga_100039g1, Naga_100001g181, Naga_100050g7, Naga_100257g2, Naga_100065g5, Naga_100594g3, Naga_100165g9, Naga_100605g1, Naga_100008g2, Naga_100006g108, Naga_100258g1